# Carbon metabolism - Thermocrinis albus
KEGG pathway tal01200
Organism: Thermocrinis albus (Prokaryotes > Bacteria > Aquificota > Thermocrinis)
The steps and any description are KEGG's general ones. This genome's genes are matched to them by orthology.
Class: Pathway map

[Pentose phosphate pathway (Pentose phosphate cycle) (module M00004, complete in this genome)]
(1) beta-D-Glucose 6-phosphate => D-Glucono-1,5-lactone 6-phosphate. beta-D-Glucose 6-phosphate + NADP+ <=> D-Glucono-1,5-lactone 6-phosphate + NADPH + H+ (R02736, EC 1.1.1.363, 1.1.1.49). Catalysed by glucose-6-phosphate 1-dehydrogenase: Thal_1579. Alternatively: beta-D-Glucose 6-phosphate + NAD+ <=> D-Glucono-1,5-lactone 6-phosphate + NADH + H+ (R10907, EC 1.1.1.363). Catalysed by glucose-6-phosphate 1-dehydrogenase: Thal_1579.
(2) D-Glucono-1,5-lactone 6-phosphate => 6-Phospho-D-gluconate. D-Glucono-1,5-lactone 6-phosphate + H2O <=> 6-Phospho-D-gluconate (R02035, EC 3.1.1.31). Catalysed by 6-phosphogluconolactonase: Thal_1578.
(3) 6-Phospho-D-gluconate => D-Ribulose 5-phosphate. 6-Phospho-D-gluconate + NADP+ <=> D-Ribulose 5-phosphate + CO2 + NADPH + H+ (R01528, EC 1.1.1.44). Catalysed by 6-phosphogluconate dehydrogenase: Thal_1580. Alternatively: 6-Phospho-D-gluconate + NAD+ <=> D-Ribulose 5-phosphate + CO2 + NADH + H+ (R10221, EC 1.1.1.343). Catalysed by 6-phosphogluconate dehydrogenase: Thal_1580.
(4) D-Ribulose 5-phosphate <=> D-Xylulose 5-phosphate (R01529, EC 5.1.3.1). Catalysed by ribulose-phosphate 3-epimerase: Thal_0607.
(5) From the product of step 3: D-Ribulose 5-phosphate <=> D-Ribose 5-phosphate. D-Ribose 5-phosphate <=> D-Ribulose 5-phosphate (R01056, EC 5.3.1.6). Catalysed by ribose 5-phosphate isomerase B: Thal_0562.
(6) D-Ribose 5-phosphate + D-Xylulose 5-phosphate <=> Sedoheptulose 7-phosphate + D-Glyceraldehyde 3-phosphate. Sedoheptulose 7-phosphate + D-Glyceraldehyde 3-phosphate <=> D-Ribose 5-phosphate + D-Xylulose 5-phosphate (R01641, EC 2.2.1.1). Catalysed by transketolase: Thal_1382.
(7) Sedoheptulose 7-phosphate + D-Glyceraldehyde 3-phosphate <=> D-Erythrose 4-phosphate + D-Fructose 6-phosphate (R08575, EC 2.2.1.2). Catalysed by transaldolase: Thal_0991.
(8) D-Erythrose 4-phosphate + D-Xylulose 5-phosphate <=> D-Fructose 6-phosphate + D-Glyceraldehyde 3-phosphate. D-Fructose 6-phosphate + D-Glyceraldehyde 3-phosphate <=> D-Erythrose 4-phosphate + D-Xylulose 5-phosphate (R01067, EC 2.2.1.1). Catalysed by transketolase: Thal_1382.
(9) D-Fructose 6-phosphate <=> alpha-D-Glucose 6-phosphate. alpha-D-Glucose 6-phosphate <=> D-Fructose 6-phosphate (R13199, EC 5.3.1.9). Catalysed by glucose/mannose-6-phosphate isomerase: Thal_0917.
(10) alpha-D-Glucose 6-phosphate <=> beta-D-Glucose 6-phosphate (R02739, EC 5.3.1.9). Catalysed by glucose/mannose-6-phosphate isomerase: Thal_0917.

[Reductive citrate cycle (Arnon-Buchanan cycle) (module M00173, complete in this genome)]
(1) Acetyl-CoA <=> Pyruvate. 2 Reduced ferredoxin + Acetyl-CoA + CO2 + 2 H+ <=> 2 Oxidized ferredoxin + Pyruvate + CoA (R01196, EC 1.2.7.1, 1.2.7.11). Catalysed by pyruvate ferredoxin oxidoreductase alpha subunit: Thal_0663, Thal_0793; pyruvate ferredoxin oxidoreductase beta subunit: Thal_0662, Thal_0792; pyruvate ferredoxin oxidoreductase delta subunit: Thal_0660; pyruvate ferredoxin oxidoreductase gamma subunit: Thal_0661, Thal_0791; 2-oxoglutarate/2-oxoacid ferredoxin oxidoreductase subunit alpha: Thal_0665; 2-oxoglutarate/2-oxoacid ferredoxin oxidoreductase subunit beta: Thal_0666.
(2) Pyruvate => Phosphoenolpyruvate. ATP + Pyruvate + H2O <=> AMP + Phosphoenolpyruvate + Orthophosphate (R00199, EC 2.7.9.2). Catalysed by pyruvate, water dikinase: Thal_0049.
(3) Phosphoenolpyruvate => Oxaloacetate. Reaction R00345. No gene is listed for this step.
* Alternative to steps 2-3: Pyruvate => Oxaloacetate. ATP + Pyruvate + HCO3- <=> ADP + Orthophosphate + Oxaloacetate (R00344, EC 6.4.1.1). Catalysed by pyruvate carboxylase subunit A: Thal_0937; pyruvate carboxylase subunit B: Thal_1305.
(4) Oxaloacetate <=> (S)-Malate. (S)-Malate + NAD+ <=> Oxaloacetate + NADH + H+ (R00342, EC 1.1.1.37). Catalysed by malate dehydrogenase: Thal_0684.
(5) (S)-Malate <=> Fumarate. (S)-Malate <=> Fumarate + H2O (R01082, EC 4.2.1.2). Catalysed by fumarate hydratase subunit alpha: Thal_0683; fumarate hydratase subunit beta: Thal_1095.
(6) Fumarate <=> Succinate. Succinate + NAD+ <=> Fumarate + NADH + H+ (R00402, EC 1.3.1.6). Catalysed by NADH-dependent fumarate reductase subunit A: Thal_0289; NADH-dependent fumarate reductase subunit B: Thal_1165; NADH-dependent fumarate reductase subunit C: Thal_0121; NADH-dependent fumarate reductase subunit D: Thal_1289; NADH-dependent fumarate reductase subunit E: Thal_0697.
(7) Succinate <=> Succinyl-CoA. ATP + Succinate + CoA <=> ADP + Orthophosphate + Succinyl-CoA (R00405, EC 6.2.1.5). Catalysed by succinyl-CoA synthetase alpha subunit: Thal_1156; succinyl-CoA synthetase beta subunit: Thal_1461.
(8) Succinyl-CoA <=> 2-Oxoglutarate. 2 Reduced ferredoxin + Succinyl-CoA + CO2 + 2 H+ <=> 2 Oxidized ferredoxin + 2-Oxoglutarate + CoA (R01197, EC 1.2.7.11, 1.2.7.3). Catalysed by 2-oxoglutarate/2-oxoacid ferredoxin oxidoreductase subunit alpha: Thal_0665; 2-oxoglutarate/2-oxoacid ferredoxin oxidoreductase subunit beta: Thal_0666.
(9) 2-Oxoglutarate <=> Isocitrate. Isocitrate + NADP+ <=> 2-Oxoglutarate + CO2 + NADPH + H+ (R00267, EC 1.1.1.42). Catalysed by isocitrate dehydrogenase: Thal_0646.
(10) Isocitrate => cis-Aconitate. Isocitrate <=> cis-Aconitate + H2O (R01900, EC 4.2.1.3). Catalysed by aconitate hydratase A / 2-methylisocitrate dehydratase: Thal_0685.
(11) cis-Aconitate => Citrate. Citrate <=> cis-Aconitate + H2O (R01325, EC 4.2.1.3). Catalysed by aconitate hydratase A / 2-methylisocitrate dehydratase: Thal_0685.
(12) Citrate => (3S)-Citryl-CoA. ATP + Citrate + CoA <=> ADP + Orthophosphate + (3S)-Citryl-CoA (R01322, EC 6.2.1.18). Catalysed by citryl-CoA synthetase large subunit: Thal_0201; citryl-CoA synthetase small subunit: Thal_0200.
(13) (3S)-Citryl-CoA => Oxaloacetate + Acetyl-CoA. (3S)-Citryl-CoA <=> Acetyl-CoA + Oxaloacetate (R00354, EC 4.1.3.34). Catalysed by citryl-CoA lyase: Thal_1455.

[Glycine cleavage system (module M00621, complete in this genome)]
(1) Glycine + Lipoylprotein <=> [Protein]-S8-aminomethyldihydrolipoyllysine + CO2 (R03425, EC 1.4.4.2). Catalysed by glycine cleavage system P protein (glycine dehydrogenase) subunit 1: Thal_0941; glycine cleavage system P protein (glycine dehydrogenase) subunit 2: Thal_1222.
(2) [Protein]-S8-aminomethyldihydrolipoyllysine + Tetrahydrofolate <=> Dihydrolipoylprotein + 5,10-Methylenetetrahydrofolate + Ammonia (R04125, EC 2.1.2.10). Catalysed by glycine cleavage system T protein (aminomethyltransferase): Thal_0181.
(3) Dihydrolipoylprotein => Lipoylprotein. Dihydrolipoylprotein + NAD+ <=> Lipoylprotein + NADH + H+ (R03815, EC 1.8.1.4). Catalysed by dihydrolipoyl dehydrogenase: Thal_1190.
(4) From the substrate of step 2: Glycine + Tetrahydrofolate => Ammonia + 5,10-Methylenetetrahydrofolate. Glycine + Tetrahydrofolate + NAD+ <=> 5,10-Methylenetetrahydrofolate + Ammonia + CO2 + NADH + H+ (R01221, EC 1.4.1.27). Catalysed by glycine cleavage system P protein (glycine dehydrogenase) subunit 1: Thal_0941; glycine cleavage system P protein (glycine dehydrogenase) subunit 2: Thal_1222; dihydrolipoyl dehydrogenase: Thal_1190; glycine cleavage system T protein (aminomethyltransferase): Thal_0181; glycine cleavage system H protein: Thal_0676, Thal_0942, Thal_0965, Thal_1339, Thal_1342.

[Reductive pentose phosphate cycle (Calvin cycle) (module M00165, partly present)]
(1) CO2 + D-Ribulose 1,5-bisphosphate => 3-Phospho-D-glycerate. Reaction R00024. No gene is listed for this step.
(2) 3-Phospho-D-glycerate <=> 3-Phospho-D-glyceroyl phosphate. ATP + 3-Phospho-D-glycerate <=> ADP + 3-Phospho-D-glyceroyl phosphate (R01512, EC 2.7.2.3). Catalysed by phosphoglycerate kinase: Thal_1061.
(3) 3-Phospho-D-glyceroyl phosphate <=> D-Glyceraldehyde 3-phosphate. D-Glyceraldehyde 3-phosphate + Orthophosphate + NAD+ <=> 3-Phospho-D-glyceroyl phosphate + NADH + H+ (R01061, EC 1.2.1.12). Catalysed by glyceraldehyde 3-phosphate dehydrogenase (phosphorylating): Thal_0920.
(4) D-Glyceraldehyde 3-phosphate <=> Glycerone phosphate (R01015, EC 5.3.1.1). Catalysed by triosephosphate isomerase (TIM): Thal_0824.
(5) D-Glyceraldehyde 3-phosphate + Glycerone phosphate <=> D-Fructose 1,6-bisphosphate. D-Fructose 1,6-bisphosphate <=> Glycerone phosphate + D-Glyceraldehyde 3-phosphate (R01068, EC 4.1.2.13). Catalysed by fructose 1,6-bisphosphate aldolase/phosphatase: Thal_1523; fructose-bisphosphate aldolase / 2-amino-3,7-dideoxy-D-threo-hept-6-ulosonate synthase: Thal_0539.
(6) D-Fructose 1,6-bisphosphate => D-Fructose 6-phosphate. D-Fructose 1,6-bisphosphate + H2O <=> D-Fructose 6-phosphate + Orthophosphate (R00762, EC 3.1.3.11). Catalysed by fructose 1,6-bisphosphate aldolase/phosphatase: Thal_1523.
(7) D-Fructose 6-phosphate + D-Glyceraldehyde 3-phosphate <=> D-Erythrose 4-phosphate + D-Xylulose 5-phosphate. Reaction R01067 (Thal_1382), as in step 8 of module M00004.
(8) D-Erythrose 4-phosphate + Glycerone phosphate => Sedoheptulose 1,7-bisphosphate. Reaction R01829. No gene is listed for this step.
(9) From the product of step 7: D-Erythrose 4-phosphate + D-Fructose 6-phosphate <=> Sedoheptulose 7-phosphate + D-Glyceraldehyde 3-phosphate. Reaction R08575 (Thal_0991), as in step 7 of module M00004.
(10) From the product of step 8: Sedoheptulose 1,7-bisphosphate => Sedoheptulose 7-phosphate. Reaction R01845. No gene is listed for this step.
(11) Sedoheptulose 7-phosphate + D-Glyceraldehyde 3-phosphate <=> D-Ribose 5-phosphate + D-Xylulose 5-phosphate. Reaction R01641 (Thal_1382), as in step 6 of module M00004.
(12) D-Ribose 5-phosphate <=> D-Ribulose 5-phosphate. Reaction R01056 (Thal_0562), as in step 5 of module M00004.
(13) From the product of step 11: D-Xylulose 5-phosphate <=> D-Ribulose 5-phosphate. Reaction R01529 (Thal_0607), as in step 4 of module M00004.
(14) D-Ribulose 5-phosphate => D-Ribulose 1,5-bisphosphate. Reaction R01523. No gene is listed for this step.

[Glycolysis (Embden-Meyerhof pathway), glucose => pyruvate (module M00001, partly present)]
(1) alpha-D-Glucose => alpha-D-Glucose 6-phosphate. Reaction R01786 or R02189 or R09085. No gene is listed for this step.
(2) alpha-D-Glucose 6-phosphate <=> D-Fructose 6-phosphate. Reaction R13199 (Thal_0917), as in step 9 of module M00004.
(3) D-Fructose 6-phosphate => D-Fructose 1,6-bisphosphate. Reaction R00756 or R05805. No gene is listed for this step.
(4) D-Fructose 1,6-bisphosphate <=> Glycerone phosphate + D-Glyceraldehyde 3-phosphate. Reaction R01068 (Thal_1523, Thal_0539), as in step 5 of module M00165.
(5) Glycerone phosphate <=> D-Glyceraldehyde 3-phosphate. Reaction R01015 (Thal_0824), as in step 4 of module M00165.
(6) D-Glyceraldehyde 3-phosphate <=> 3-Phospho-D-glyceroyl phosphate. Reaction R01061 (Thal_0920), as in step 3 of module M00165.
(7) 3-Phospho-D-glyceroyl phosphate <=> 3-Phospho-D-glycerate. Reaction R01512 (Thal_1061), as in step 2 of module M00165.
(8) 3-Phospho-D-glycerate <=> 2-Phospho-D-glycerate. 2-Phospho-D-glycerate <=> 3-Phospho-D-glycerate (R01518, EC 5.4.2.12). Catalysed by 2,3-bisphosphoglycerate-independent phosphoglycerate mutase: Thal_0634.
(9) 2-Phospho-D-glycerate <=> Phosphoenolpyruvate. 2-Phospho-D-glycerate <=> Phosphoenolpyruvate + H2O (R00658, EC 4.2.1.11). Catalysed by enolase 1/2/3: Thal_0575.
(10) Phosphoenolpyruvate => Pyruvate. Reaction R00200. No gene is listed for this step.

[Serine biosynthesis, glycerate-3P => serine (module M00020, partly present)]
(1) 3-Phospho-D-glycerate => 3-Phosphonooxypyruvate. 3-Phospho-D-glycerate + NAD+ <=> 3-Phosphonooxypyruvate + NADH + H+ (R01513, EC 1.1.1.95). Catalysed by D-3-phosphoglycerate dehydrogenase / 2-oxoglutarate reductase: Thal_1470.
(2) 3-Phosphonooxypyruvate => O-Phospho-L-serine. Reaction R04173. No gene is listed for this step.
(3) O-Phospho-L-serine => L-Serine. O-Phospho-L-serine + H2O <=> L-Serine + Orthophosphate (R00582, EC 3.1.3.3). Catalysed by phosphoserine phosphatase: Thal_0107, Thal_0879.

[Further reactions]
* Acetyl-CoA => Malonyl-CoA. ATP + Acetyl-CoA + HCO3- <=> ADP + Orthophosphate + Malonyl-CoA (R00742, EC 6.4.1.2). Catalysed by acetyl-CoA carboxylase, biotin carboxylase subunit: Thal_0790; acetyl-CoA carboxylase carboxyl transferase subunit alpha: Thal_0345; acetyl-CoA carboxylase carboxyl transferase subunit beta: Thal_1525; acetyl-CoA carboxylase biotin carboxyl carrier protein: Thal_1534.
* Glycine => L-Serine. 5,10-Methylenetetrahydrofolate + Glycine + H2O <=> Tetrahydrofolate + L-Serine (R00945, EC 2.1.2.1). Catalysed by glycine hydroxymethyltransferase: Thal_0446.
* Acetate => Acetyl-CoA. ATP + Acetate + CoA <=> AMP + Diphosphate + Acetyl-CoA (R00235, EC 6.2.1.1). Catalysed by acetyl-CoA synthetase: Thal_0782.
* 10-Formyltetrahydrofolate => 5,10-Methenyltetrahydrofolate. 5,10-Methenyltetrahydrofolate + H2O <=> 10-Formyltetrahydrofolate + H+ (R01655, EC 3.5.4.9). Catalysed by methylenetetrahydrofolate dehydrogenase (NADP+) / methenyltetrahydrofolate cyclohydrolase: Thal_0342.
* 5,10-Methenyltetrahydrofolate => 5,10-Methylenetetrahydrofolate. 5,10-Methylenetetrahydrofolate + NADP+ <=> 5,10-Methenyltetrahydrofolate + NADPH (R01220, EC 1.5.1.5). Catalysed by methylenetetrahydrofolate dehydrogenase (NADP+) / methenyltetrahydrofolate cyclohydrolase: Thal_0342.
* 5,10-Methylenetetrahydrofolate => 5-Methyltetrahydrofolate. 5-Methyltetrahydrofolate + NAD+ <=> 5,10-Methylenetetrahydrofolate + NADH + H+ (R07168, EC 1.5.1.54). Catalysed by methylenetetrahydrofolate reductase (NADH): Thal_0525.
* Citrate <=> Isocitrate (R01324, EC 4.2.1.3). Catalysed by aconitate hydratase A / 2-methylisocitrate dehydratase: Thal_0685.
* D-Ribose 5-phosphate <=> 5-Phospho-alpha-D-ribose 1-diphosphate. ATP + D-Ribose 5-phosphate <=> AMP + 5-Phospho-alpha-D-ribose 1-diphosphate (R01049, EC 2.7.6.1). Catalysed by ribose-phosphate pyrophosphokinase: Thal_0216.
* (Z)-But-2-ene-1,2,3-tricarboxylate <=> (2S,3R)-3-Hydroxybutane-1,2,3-tricarboxylate. (2S,3R)-3-Hydroxybutane-1,2,3-tricarboxylate <=> (Z)-But-2-ene-1,2,3-tricarboxylate + H2O (R04425, EC 4.2.1.99). Catalysed by aconitate hydratase A / 2-methylisocitrate dehydratase: Thal_0685.
* D-Glyceraldehyde => D-Glycerate. D-Glyceraldehyde + H2O + Oxidized ferredoxin <=> D-Glycerate + H+ + Reduced ferredoxin (R08571, EC 1.2.7.5). Catalysed by aldehyde:ferredoxin oxidoreductase: Thal_0420.
* Pyruvate => Acetyl-CoA. Pyruvate + CoA + NAD+ <=> Acetyl-CoA + CO2 + NADH + H+ (R00209, EC 1.2.1.104). Catalysed by dihydrolipoyl dehydrogenase: Thal_1190.
* 2-Oxoglutarate => Succinyl-CoA. 2-Oxoglutarate + CoA + NAD+ <=> Succinyl-CoA + CO2 + NADH + H+ (R08549, EC 1.2.1.105). Catalysed by dihydrolipoyl dehydrogenase: Thal_1190.
* alpha-D-Glucose 6-phosphate <=> beta-D-Fructose 6-phosphate (R02740, EC 5.3.1.9). Catalysed by glucose/mannose-6-phosphate isomerase: Thal_0917.
* Formate => CO2. Formate + NAD+ <=> H+ + CO2 + NADH (R00519, EC 1.17.1.9). Catalysed by formate dehydrogenase major subunit: Thal_0959, Thal_0960; formate dehydrogenase iron-sulfur subunit: Thal_0961; formate dehydrogenase subunit gamma: Thal_0962.

[Modules complete in this genome]
* Pentose phosphate pathway (Pentose phosphate cycle) (M00004)
* PRPP biosynthesis, ribose-5P => PRPP (M00005)
* Pentose phosphate pathway, oxidative phase, glucose-6P => ribulose-5P (M00006)
* Pentose phosphate pathway, non-oxidative phase, fructose-6P => ribose-5P (M00007)
* Reductive citrate cycle (Arnon-Buchanan cycle) (M00173)
* Glycine cleavage system (M00621)
* Pyruvate oxidation, pyruvate => acetyl-CoA (M00307)
